# beta-Lactam resistance - Pseudomonas sp. NS1(2017)
KEGG pathway psns01501
Organism: Pseudomonas sp. NS1(2017) (Prokaryotes > Bacteria > other Gammaproteobacteria > Pseudomonas)
The steps and any description are KEGG's general ones. This genome's genes are matched to them by orthology.
Only part of this genome's gene assignments is listed here.
Class: Human Diseases > Drug resistance: antimicrobial

[Interactions and regulation (reference wiring, genes placed by orthology)]
  Colistin (INN)/Polymyxin B (INN) indirectly activates CI807_23805 [parS].
  CI807_23740 [ampC] inhibits beta-Lactam antibiotics.
  beta-Lactam antibiotics inhibits CI807_08730 [mrcA], mrdA, CI807_11575 [ftsI]/CI807_22255 [ftsI] and CI807_31115 [acrA].

[Genes]
  CI807_14675: beta-N-acetylhexosaminidase [K01207; EC 3.2.1.52]
  CI807_23740: class C beta-lactamase [K01467; EC 3.5.2.6]
  CI807_31115: efflux transporter periplasmic adaptor subunit [K03585]
  CI807_11575: cell division protein [K03587; EC 3.4.16.4]
  CI807_22255: cell division protein [K03587; EC 3.4.16.4]
  CI807_08730: peptidase [K05366; EC 2.4.99.28, 3.4.16.4]
  mrdA (CI807_02540): (GenBank) penicillin-binding protein 2 [K05515; EC 3.4.16.4]
  mrdA (CI807_16795): (GenBank) penicillin-binding protein 2 [K05515; EC 3.4.16.4]
  CI807_23805: two-component sensor histidine kinase [K18072; EC 2.7.13.3]
  CI807_25320: two-component sensor histidine kinase [K18143; EC 2.7.13.3]
  CI807_25315: DNA-binding response regulator [K18144]
